One subsystem of AGORA 1.03 Clostridium sordellii ATCC 9714, a genome-scale metabolic model of Clostridium sordellii ATCC 9714: 3 reactions and 10 genes.

1. Oxaloacetate Decarboxylase, EC 1.1.1.38, 1.1.1.40, 4.1.1.3
   H+ + Oxaloacetate → CO2 + pyruvate  (cytosol)
   Genes: (g.209151.CDS.3868 or g.209151.CDS.3731) or (g.209151.CDS.3221 or g.209151.CDS.1938 or g.209151.CDS.3344 or g.209151.CDS.2125)

2. D-Glyceraldehyde:NAD+ Oxidoreductase Ec:1.2.1.3
   D-Glyceraldehyde + H2O + NAD+ ⇌ D-glycerate + 2 H+ + NADH  (cytosol)
   Genes: g.209151.CDS.4130 or g.209151.CDS.4187

3. ATP:(R)-Glycerate 3-Phosphotransferase Ec:2.7.1.31
   ATP + D-glycerate → 3-Phospho-D-glycerate + ADP + H+  (cytosol)
   Genes: g.209151.CDS.2676 or g.209151.CDS.2783

Subsystem: Unassigned